Achromobacter xylosoxidans GCA_000165835.1 (cristalzucsd/Achromobacter_xylosoxidans): Transport, Outer Membrane
Organism: Achromobacter xylosoxidans
29 reactions and 10 genes.
The model file names no subsystems; reactions are grouped by the subsystem or pathway that their identifiers have in BiGG, VMH, KEGG or MetaCyc, so a group may be only a fragment of its pathway.

1. Inosine transport via diffusion (extracellular to periplasm)
   Inosine [extracellular] <=> Inosine [periplasm]
   Genes: G_ADP18129__46__1
   MetaNetX MNXR100849

2. Coprogen transport via ton system (extracellular)
   H+ [periplasm] + Coprogen [extracellular] => H+ [cytoplasm] + Coprogen [periplasm]
   Genes: G_ADP14102__46__1 and G_ADP15292__46__1
   MetaNetX MNXR96875

3. Ferric-dicitrate transport via ton system (extracellular)
   H+ [periplasm] + Fe(III)dicitrate [extracellular] => H+ [cytoplasm] + Fe(III)dicitrate [periplasm]
   Genes: G_ADP14102__46__1
   MetaNetX MNXR99509

4. Fe-enterobactin transport via ton system (extracellular)
   Fe-enterobactin [extracellular] + H+ [periplasm] => H+ [cytoplasm] + Fe-enterobactin [periplasm]
   Genes: G_ADP17250__46__1 and G_ADP14102__46__1 and G_ADP15292__46__1
   MetaNetX MNXR99549

5. Fatty acid (dodecanoate) transport via facilitated irreversible diffusion (extracellular to periplasm)
   Dodecanoate (n-C12:0) [extracellular] => Dodecanoate (n-C12:0) [periplasm]
   Genes: G_ADP17818__46__1
   MetaNetX MNXR97211

6. Tetradecanoate transport via facilitated irreversible diffusion (extracellular to periplasm)
   Tetradecanoate (n-C14:0) [extracellular] => Tetradecanoate (n-C14:0) [periplasm]
   Genes: G_ADP17818__46__1
   MetaNetX MNXR99092

7. Hexadecanoate transport via facilitated irreversible diffusion (extracellular to periplasm)
   Hexadecanoate (n-C16:0) [extracellular] => Hexadecanoate (n-C16:0) [periplasm]
   Genes: G_ADP17818__46__1
   Rhea 45257, 45256; MetaNetX MNXR99101

8. Octadecanoate transport via facilitated irreversible diffusion (extracellular to periplasm)
   Octadecanoate (n-C18:0) [extracellular] => Octadecanoate (n-C18:0) [periplasm]
   Genes: G_ADP17818__46__1
   Rhea 39807, 39808; MetaNetX MNXR99109

9. Octadecenoate (n-C18:1) transport via facilitated irreversible diffusion (extracellular to periplasm)
   Octadecenoate (n-C18:1) [extracellular] => Octadecenoate (n-C18:1) [periplasm]
   Genes: G_ADP17818__46__1
   Rhea 33658, 33655; MetaNetX MNXR99110

10. Tetradecenoate transport via facilitated irreversible diffusion (extracellular to periplasm)
   Tetradecenoate (n-C14:1) [extracellular] => Tetradecenoate (n-C14:1) [periplasm]
   Genes: G_ADP17818__46__1
   MetaNetX MNXR99096

11. Hexadecenoate transport via facilitated irreversible diffusion (extracellular to periplasm)
   Hexadecenoate (n-C16:1) [extracellular] => Hexadecenoate (n-C16:1) [periplasm]
   Genes: G_ADP17818__46__1
   MetaNetX MNXR99102

12. Ferric 2,3-dihydroxybenzoylserine transport via ton system (extracellular)
   H+ [periplasm] + Ferric 2,3-dihydroxybenzoylserine [extracellular] => H+ [cytoplasm] + Ferric 2,3-dihydroxybenzoylserine [periplasm]
   Genes: G_ADP15292__46__1 and G_ADP13735__46__1
   MetaNetX MNXR99512

13. Chloramphenicol transport via TolC system
   H+ [periplasm] + Chloramphenicol [periplasm] => H+ [cytoplasm] + Chloramphenicol [extracellular]
   Genes: G_ADP16031__46__1 and G_ADP13861__46__1 and G_ADP16032__46__1
   MetaNetX MNXR96809

14. Fusidic acid transport via TolC system
   Fusidic acid [periplasm] + H+ [periplasm] => H+ [cytoplasm] + Fusidic acid [extracellular]
   Genes: G_ADP16031__46__1 and G_ADP13861__46__1 and G_ADP16032__46__1
   MetaNetX MNXR99718

15. Minocycline transport via TolC system
   H+ [periplasm] + Minocycline [periplasm] => H+ [cytoplasm] + Minocycline [extracellular]
   Genes: G_ADP16031__46__1 and G_ADP13861__46__1 and G_ADP16032__46__1
   MetaNetX MNXR101583

16. Doxorubicin transport via TolC system
   H+ [periplasm] + Doxorubicin [periplasm] => H+ [cytoplasm] + Doxorubicin [extracellular]
   Genes: G_ADP16031__46__1 and G_ADP13861__46__1 and G_ADP16032__46__1
   MetaNetX MNXR97761

17. Tetracycline transport via TolC system
   H+ [periplasm] + Tetracycline [periplasm] => H+ [cytoplasm] + Tetracycline [extracellular]
   Genes: G_ADP16031__46__1 and G_ADP13861__46__1 and G_ADP16032__46__1
   MetaNetX MNXR104977

18. Cob(1)alamin transport via ton system (extermal)
   H+ [periplasm] + Cob(I)alamin [extracellular] => H+ [cytoplasm] + Cob(I)alamin [periplasm]
   Genes: G_ADP14102__46__1 and G_ADP15292__46__1
   MetaNetX MNXR96472

19. Cobinamide transport via ton system (extermal)
   H+ [periplasm] + Cobinamide [extracellular] => H+ [cytoplasm] + Cobinamide [periplasm]
   Genes: G_ADP14102__46__1 and G_ADP15292__46__1
   MetaNetX MNXR96468

20. 1-O-methyl-Beta-D-glucuronate via diffusion (extracellular)
   1-O-methyl-Beta-D-glucuronate [extracellular] <=> 1-O-methyl-Beta-D-glucuronate [periplasm]

21. Adenosylcobalimin transport via ton system (extermal)
   Adenosylcobalamin [extracellular] + H+ [periplasm] => H+ [cytoplasm] + Adenosylcobalamin [periplasm]
   Genes: G_ADP14102__46__1 and G_ADP15292__46__1
   MetaNetX MNXR95472

22. Glucose transport via diffusion (extracellular to periplasm)
   D-Glucose [extracellular] <=> D-Glucose [periplasm]
   MetaNetX MNXR100188

23. Ferroxamine transport via ton system (extracellular)
   H+ [periplasm] + Generic ferrioxamine-Fe-III [extracellular] => H+ [cytoplasm] + Generic ferrioxamine-Fe-III [periplasm]
   Genes: G_ADP14989__46__1 and G_ADP14102__46__1
   MetaNetX MNXR143102

24. Fe(III)hydroxamine transport via ton system (extracellular)
   H+ [periplasm] + Fe(III)hydroxamate [extracellular] => H+ [cytoplasm] + Fe(III)hydroxamate [periplasm]
   Genes: G_ADP14989__46__1 and G_ADP14102__46__1 and G_ADP15292__46__1
   MetaNetX MNXR99521

25. Ferrichrome transport via ton system (extracellular)
   H+ [periplasm] + Ferrichrome [extracellular] => H+ [cytoplasm] + Ferrichrome [periplasm]
   Genes: G_ADP15292__46__1 and G_ADP14102__46__1 and G_ADP14989__46__1
   MetaNetX MNXR99537

26. Rifampin transport via diffusion (extracellular to periplasm)
   Rifampin [extracellular] <=> Rifampin [periplasm]
   Genes: none (spontaneous)
   Rhea 35234, 35231; MetaNetX MNXR104014

27. Rifampin transport via TolC system
   H+ [periplasm] + Rifampin [periplasm] => H+ [cytoplasm] + Rifampin [extracellular]
   Genes: G_ADP16031__46__1 and G_ADP13861__46__1 and G_ADP16032__46__1
   MetaNetX MNXR104015

28. Novobiocin transport via TolC system
   Novobiocin [periplasm] + H+ [periplasm] => Novobiocin [extracellular] + H+ [cytoplasm]
   Genes: G_ADP16031__46__1 and G_ADP13861__46__1 and G_ADP16032__46__1
   MetaNetX MNXR102009

29. Novobiocin transport via diffusion (extracellular to periplasm)
   Novobiocin [extracellular] <=> Novobiocin [periplasm]
   Genes: none (spontaneous)
   Rhea 35178, 35176; MetaNetX MNXR102008